One subsystem of Vibrio cholerae O1 biovar eltor str. N16961 SEED model (ModelSEED/ProjectNotebooks), a genome-scale metabolic model of Vibrio cholerae O1 biovar El Tor str. N16961: 3 reactions and 2 genes.

reaction | equation | compartment | EC | gene rule | PMID
MECDPDH | NADH + H+ + 2-C-methyl-D-erythritol2-4-cyclodiphosphate → H2O + NAD + 1-Hydroxy-2-methyl-2-butenyl 4-diphosphate | cytosol | - | peg.749 | -
1-hydroxy-2-methyl-2-(E)-butenyl 4-diphosphate reductase (ipdp) | NADH + H+ + 1-Hydroxy-2-methyl-2-butenyl 4-diphosphate → H2O + NAD + Isopentenyldiphosphate | cytosol | 1.17.1.2 | peg.675 | -
1-hydroxy-2-methyl-2-(E)-butenyl 4-diphosphate reductase (dmpp) | NADH + H+ + 1-Hydroxy-2-methyl-2-butenyl 4-diphosphate → H2O + NAD + DMAPP | cytosol | 1.17.1.2 | peg.675 | -

Subsystem: Isoprenoid Biosynthesis